One subsystem of Path2Models BMID000000141421, a genome-scale metabolic model of Bacillus cereus (strain ATCC 10987): 25 reactions and 38 genes.
The model assigns no subsystems; reactions are grouped by the KEGG pathway of their KEGG reaction, so a group may be only a fragment of its pathway. Arrows are two-way because the pipeline did not curate directions.

1. (S)-3-Hydroxybutanoyl-CoA hydro-lyase, EC 4.2.1.-, 4.2.1.116, 4.2.1.17, 4.2.1.55
   H2O + crotonoyl-CoA(4-) <=> (S)-3-hydroxybutanoyl-CoA(4-)  (intracellular)
   Genes: BCE_4651

2. (S)-3-Hydroxybutanoyl-CoA:NAD+ oxidoreductase, EC 1.1.1.157, 1.1.1.211, 1.1.1.35
   H(+) + NADH(2-) + acetoacetyl-CoA(4-) <=> (S)-3-hydroxybutanoyl-CoA(4-) + NAD(+)  (intracellular)
   Genes: BCE_5144 or BCE_5474

3. (S)-3-Hydroxybutanoyl-CoA:NADP+ oxidoreductase, EC 1.1.1.157, 1.1.1.35
   H(+) + acetoacetyl-CoA(4-) + NADPH <=> (S)-3-hydroxybutanoyl-CoA(4-) + NADP(+)  (intracellular)
   Genes: BCE_5474 or BCE_5144

4. Succinate-semialdehyde:NADP+ oxidoreductase, EC 1.2.1.16, 1.2.1.79
   2 H(+) + succinate(2-) + NADPH <=> 4-oxobutanoate + H2O + NADP(+)  (intracellular)
   Genes: BCE_0356

5. (R)-3-Hydroxybutanoyl-CoA:NADP+ oxidoreductase, EC 1.1.1.36
   H(+) + acetoacetyl-CoA(4-) + NADPH <=> (R)-3-hydroxybutanoyl-CoA(4-) + NADP(+)  (intracellular)
   Genes: BCE_1429

6. R04254, EC 2.3.1.-
   CoA + poly(3-hydroxybutyrate) <=> (R)-3-hydroxybutanoyl-CoA(4-)  (intracellular)
   Genes: BCE_1430

7. R03545, EC 1.1.1.-
   H(+) + butanal + NADPH <=> butan-1-ol + NADP(+)  (intracellular)
   Genes: BCE_3747

8. R03544, EC 1.1.1.-
   H(+) + NADH(2-) + butanal <=> butan-1-ol + NAD(+)  (intracellular)
   Genes: BCE_3747

9. (R)-3-Hydroxybutanoate:NAD+ oxidoreductase, EC 1.1.1.30
   (R)-3-hydroxybutanoate + NAD(+) <=> H(+) + NADH(2-) + acetoacetate  (intracellular)
   Genes: BCE_4084

10. (S)-3-hydroxy-3-methylglutaryl-CoA acetoacetate-lyase (acetyl-CoA-forming), EC 4.1.3.4
   acetoacetate + acetyl-CoA(4-) <=> (3S)-3-hydroxy-3-methylglutaryl-CoA(5-)  (intracellular)
   Genes: BCE_2551

11. Succinate-semialdehyde:NAD+ oxidoreductase, EC 1.2.1.16, 1.2.1.24
   2 H(+) + NADH(2-) + succinate(2-) <=> 4-oxobutanoate + H2O + NAD(+)  (intracellular)
   Genes: BCE_0356

12. butanal:NAD+ oxidoreductase (CoA-acylating), EC 1.2.1.10, 1.2.1.57
   H(+) + NADH(2-) + butanoyl-CoA <=> butanal + CoA + NAD(+)  (intracellular)
   Genes: BCE_2156 or BCE_4453

13. 4-aminobutanoate:2-oxoglutarate aminotransferase, EC 2.6.1.19
   4-oxobutanoate + L-glutamate <=> 4-aminobutanoate + 2-oxoglutarate  (intracellular)
   Genes: BCE_0354

14. L-glutamate 1-carboxy-lyase (4-aminobutanoate-forming), EC 4.1.1.15, 4.1.1.19
   H(+) + L-glutamate <=> CO(2) + 4-aminobutanoate  (intracellular)
   Genes: BCE_2691

15. 4-aminobutyrate transaminase (pyruvate dependent), EC 2.6.1.-, 2.6.1.96
   4-oxobutanoate + L-alanine zwitterion <=> 4-aminobutanoate + pyruvate  (intracellular)
   Genes: BCE_0354

16. pyruvate:pyruvate acetaldehydetransferase (decarboxylating), EC 2.2.1.6, 4.1.3.18
   H(+) + 2 pyruvate <=> CO(2) + 2-acetyllactate  (intracellular)
   Genes: BCE_0956 or BCE_1517 or BCE_1518 or BCE_1934 or BCE_1935

17. 2-Acetolactate carboxy-lyase, EC 4.1.1.5
   H(+) + 2-acetyllactate <=> CO(2) + (R)-acetoin  (intracellular)
   Genes: BCE_0957

18. pyruvate:ferredoxin 2-oxidoreductase (CoA-acetylating), EC 1.2.7.-, 1.2.7.1
   H(+) + CO(2) + reduced ferredoxin + acetyl-CoA(4-) <=> CoA + oxidized ferredoxin + pyruvate  (intracellular)
   Genes: BCE_0563 or BCE_2801 or BCE_2802 or BCE_2803 or BCE_2804 or BCE_4018 or BCE_4019 or BCE_4020 or BCE_4021 or BCE_4235

19. Acetyl-CoA:formate C-acetyltransferase, EC 1.97.1.4, 2.3.1.54
   CoA + pyruvate <=> acetyl-CoA(4-) + formate  (intracellular)
   Genes: BCE_0563 or BCE_2801 or BCE_2802 or BCE_2803 or BCE_2804 or BCE_4018 or BCE_4019 or BCE_4020 or BCE_4021 or BCE_4235

20. Acetyl-CoA:acetyl-CoA C-acetyltransferase, EC 2.3.1.16, 2.3.1.9
   CoA + acetoacetyl-CoA(4-) <=> 2 acetyl-CoA(4-)  (intracellular)
   Genes: BCE_3646 or BCE_4076 or BCE_5475

21. Butanoyl-CoA:acetate CoA-transferase, EC 2.8.3.8
   acetyl-CoA(4-) + butyrate <=> butanoyl-CoA + acetate  (intracellular)
   Genes: BCE_2329

22. butanoyl-CoA:phosphate butanoyltransferase, EC 2.3.1.19
   CoA + butanoyl phosphate(2-) <=> butanoyl-CoA + phosphate  (intracellular)
   Genes: BCE_4238

23. Butanoate:CoA ligase (AMP-forming), EC 6.2.1.2, 6.2.1.30
   diphosphate(3-) + AMP + butanoyl-CoA <=> CoA + ATP + butyrate  (intracellular)
   Genes: BCE_2329

24. ATP:butanoate 1-phosphotransferase, EC 2.7.2.7
   ATP + butyrate <=> butanoyl phosphate(2-) + ADP  (intracellular)
   Genes: BCE_4236

25. Succinate:ubiquinone oxidoreductase, EC 1.3.5.1
   succinate(2-) + Ubiquinone <=> Ubiquinol + fumarate(2-)  (intracellular)
   Genes: BCE_4643 or BCE_4644 or BCE_4645

Genes: BCE_5144, BCE_5474, BCE_4651, BCE_3646, BCE_4076, BCE_5475, BCE_2551, BCE_4084, BCE_0356, BCE_0354, BCE_2691, BCE_0956, BCE_1517, BCE_1518, BCE_1934, BCE_1935, BCE_0563, BCE_2801, BCE_2802, BCE_2803, BCE_2804, BCE_4018, BCE_4019, BCE_4020, BCE_4021, BCE_4235, BCE_1429, BCE_1430, BCE_4238, BCE_2156, BCE_4453, BCE_3747, BCE_2329, BCE_4236, BCE_0957, BCE_4643, BCE_4644, BCE_4645

Subsystem: Butanoate metabolism